One subsystem of 1003201.3 (emmamglass/PATHGENN), a genome-scale metabolic model of Rickettsia typhi str. TH1527: 24 reactions.
The model file names no subsystems; reactions are grouped by the subsystem or pathway that their identifiers have in BiGG, VMH, KEGG or MetaCyc, so a group may be only a fragment of its pathway.

1. Trans-Rxnbwi-115362.Ce.Maizeexp.Val_Val
   L-Valine [extracellular] → L-Valine [cytosol]

2. L-histidine transport via diffusion (extracellular to periplasm)
   L-Histidine [extracellular] → L-Histidine [cytosol]

3. L-isoleucine transport via diffusion (extracellular to periplasm)
   L-Isoleucine [extracellular] → L-Isoleucine [cytosol]

4. tryptophan uptake
   L-Tryptophan [extracellular] → L-Tryptophan [cytosol]

5. L-methionine transport via diffusion (extracellular to periplasm)
   L-Methionine [extracellular] → L-Methionine [cytosol]

6. magnesium transport in/out via permease (no H+), EC 1.A.35.-.-
   Mg [extracellular] → Mg [cytosol]

7. Potassium uptake, EC 1.A.1.-.-
   K+ [extracellular] → K+ [cytosol]

8. L-threonine transport via diffusion (extracellular to periplasm)
   L-Threonine [extracellular] → L-Threonine [cytosol]

9. L-tyrosine transport via diffusion (extracellular to periplasm)
   L-Tyrosine [extracellular] → L-Tyrosine [cytosol]

10. aspartate-glutamate peroxisomal shuttle
   L-Glutamate [extracellular] + L-Aspartate [extracellular] → L-Glutamate [cytosol] + L-Aspartate [cytosol]

11. manganese transport in via permease (no H+)
   Mn2+ [extracellular] → Mn2+ [cytosol]

12. L-phenylalanine transport via diffusion (extracellular to periplasm)
   L-Phenylalanine [extracellular] → L-Phenylalanine [cytosol]

13. sodium independent glutamine/arginine exchange
   L-Arginine [extracellular] + L-Glutamine [extracellular] → L-Arginine [cytosol] + L-Glutamine [cytosol]

14. chloride (Cl-1) transport via diffusion (extracellular to periplasm)
   Cl- [extracellular] → Cl- [cytosol]

15. L-cysteine transport via diffusion (extracellular to periplasm)
   L-Cysteine [extracellular] → L-Cysteine [cytosol]

16. glucose transport via diffusion (extracellular to periplasm)
   D-Glucose [extracellular] → D-Glucose [cytosol]

17. L-lysine transport via diffusion (extracellular to periplasm)
   L-Lysine [extracellular] → L-Lysine [cytosol]

18. Trans-Rxnbwi-115362.Ce.Maizeexp.Asn_Asn
   L-Asparagine [extracellular] → L-Asparagine [cytosol]

19. calcium (Ca+2) transport via diffusion (extracellular to periplasm)
   Ca2+ [extracellular] → Ca2+ [cytosol]

20. L-proline transport via diffusion (extracellular to periplasm)
   L-Proline [extracellular] → L-Proline [cytosol]

21. cobalt (Co+2) transport via diffusion (extracellular to periplasm)
   Co2+ [extracellular] → Co2+ [cytosol]

22. L-leucine transport via diffusion (extracellular to periplasm)
   L-Leucine [extracellular] → L-Leucine [cytosol]

23. L-serine transport via diffusion (extracellular to periplasm)
   L-Serine [extracellular] → L-Serine [cytosol]

24. glycine transport in via sodium symport (periplasm)
   Glycine [extracellular] + Na+ [extracellular] → Glycine [cytosol] + Na+ [cytosol]

Subsystem: Transport